Cardiolipin Biosynthesis CL(18:0/22:5(7Z,10Z,13Z,16Z,19Z)/20:4(5Z,8Z,11Z,14Z)/20:2(11Z,14Z)) (SMP0651466)

Organism: Rattus norvegicus
Category: Metabolite Pathway / Metabolic

Description:
Cardiolipin (CL) is an important component of the inner mitochondrial membrane where it constitutes about 20% of the total lipid composition. It is essential for the optimal function of numerous enzymes that are involved in mitochondrial energy metabolism (Wikipedia). Cardiolipin biosynthesis occurs mainly in the mitochondria, but there also exists an alternative synthesis route for CDP-diacylglycerol that takes place in the endoplasmic reticulum. This second route may supplement this pathway. All membrane-localized enzymes are coloured dark green in the image. First, dihydroxyacetone phosphate (or glycerone phosphate) from glycolysis is used by the cytosolic enzyme glycerol-3-phosphate dehydrogenase [NAD(+)] to synthesize sn-glycerol 3-phosphate. Second, the mitochondrial outer membrane enzyme glycerol-3-phosphate acyltransferase esterifies an acyl-group to the sn-1 position of sn-glycerol 3-phosphate to form 1-acyl-sn-glycerol 3-phosphate (lysophosphatidic acid or LPA). Third, the enzyme 1-acyl-sn-glycerol-3-phosphate acyltransferase converts LPA into phosphatidic acid (PA or 1,2-diacyl-sn-glycerol 3-phosphate) by esterifying an acyl-group to the sn-2 position of the glycerol backbone. PA is then transferred to the inner mitochondrial membrane to continue cardiolipin synthesis. Fourth, magnesium-dependent phosphatidate cytidylyltransferase catalyzes the conversion of PA into CDP-diacylglycerol. Fifth, CDP-diacylglycerol--glycerol-3-phosphate 3-phosphatidyltransferase synthesizes phosphatidylglycerophosphate (PGP). Sixth, phosphatidylglycerophosphatase and protein-tyrosine phosphatase dephosphorylates PGP to form phosphatidylglycerol (PG). Last, cardiolipin synthase catalyzes the synthesis of cardiolipin by transferring a phosphatidyl group from a second CDP-diacylglycerol to PG. It requires a divalent metal cation cofactor.

References:
PMID 15057822, PMID 22673903, PMID 15489334, PMID 15632090